formaldehyde oxidation I in Serinicoccus marinus
Subsystem of Serinicoccus-marinus (paromita98/RECONSTRUCTION-OF-GENOME-SCALE-METABOLIC-MODEL), a genome-scale metabolic model of Serinicoccus marinus. It holds 7 reactions and 2 genes.

1. D-glucose-6-phosphate aldose-ketose-isomerase (rxn00558_c0), EC 5.3.1.9
   D-glucose-6-phosphate ⇌ D-fructose-6-phosphate  (cytosol)
   KEGG R00771; MetaNetX MNXR106678

2. beta-D-Glucose 6-phosphate ketol-isomerase (rxn02380_c0), EC 5.3.1.9
   beta-D-Glucose 6-phosphate ⇌ D-fructose-6-phosphate  (cytosol)

3. D-glucose-6-phosphate:NADP+ 1-oxidoreductase (rxn00604_c0), EC 1.1.1.49
   NADP + D-glucose-6-phosphate ⇌ H+ + NADPH + 6-phospho-D-glucono-1-5-lactone  (cytosol)
   Genes: NZ_CP043808_1_1035431_1034061 or NZ_CP043808_1_3131358_3130042
   KEGG R00835; MetaNetX MNXR99907

4. beta-D-Glucose-6-phosphate:NADP+ 1-oxoreductase (rxn01975_c0), EC 1.1.1.49
   NADP + beta-D-Glucose 6-phosphate ⇌ H+ + NADPH + 6-phospho-D-glucono-1-5-lactone  (cytosol)
   Genes: NZ_CP043808_1_1035431_1034061 or NZ_CP043808_1_3131358_3130042
   KEGG R02736; MetaNetX MNXR99903

5. D-glucose-6-phosphate:NADP+ 1-oxidoreductase (rxn15072_c0), EC 1.1.1.49
   NADP + 6-O-phosphonato-alpha-D-glucopyranose ⇌ H+ + NADPH + 6-phospho-D-glucono-1-5-lactone  (cytosol)
   Genes: NZ_CP043808_1_1035431_1034061 or NZ_CP043808_1_3131358_3130042

6. alpha-D-Glucose 6-phosphate ketol-isomerase (rxn01977_c0), EC 5.3.1.9
   D-glucose-6-phosphate ⇌ beta-D-Glucose 6-phosphate  (cytosol)

7. alpha-D-Glucose 6-phosphate ketol-isomerase (rxn15364_c0), EC 5.3.1.9
   6-O-phosphonato-alpha-D-glucopyranose ⇌ 6-O-phosphonato-beta-D-fructofuranose  (cytosol)

Genes: NZ_CP043808_1_1035431_1034061, NZ_CP043808_1_3131358_3130042